beta-Lactam resistance - Cutibacterium acnes hdn-1
KEGG pathway pacn01501
Organism: Cutibacterium acnes hdn-1 (Prokaryotes > Bacteria > Actinomycetota > Cutibacterium)
Projected from a reference pathway through KEGG orthologs, so not all of it need apply to this organism.
Only part of this genome's gene assignments is listed here.
Class: Human Diseases > Drug resistance: antimicrobial

The beta-lactam antibiotics are the most widely used group of antibiotics, which exert their effect by interfering with the structural crosslinking of peptidoglycans in bacterial cell walls. Over the past decades, a rapid increase in the number of beta-lactam-resistant clinical isolates is observed. Bacterial resistance to beta-lactam antibiotics can be achieved by any of the following strategies: producing inactivating enzymes called beta-lactamases, altering the beta-lactam targets of penicillin-binding proteins (PBPs), reducing transport of beta-lactams into the periplasmic space via changes in porins, and using the mechanisms for exclusion of beta-lactams by way of efflux pumps. Resistance may result from intrinsic properties of organisms, through gene mutations, and through plasmid- and transposon-specified genes.

Interactions and regulation (reference wiring, genes placed by orthology)
  beta-Lactam antibiotics inhibits TIA1EST1_03800 [ftsI].
  beta-Lactam antibiotics indirectly activates TIA1EST1_10565 [oppA] group (TIA1EST1_10565 [oppA], TIA1EST1_10570 [oppB], TIA1EST1_10575 [oppC], TIA1EST1_10580 [oppD], TIA1EST1_10585 [oppF]).
  TIA1EST1_10565 [oppA] group indirectly activates TIA1EST1_08080 [nagZ]/TIA1EST1_10620 [nagZ].

Genes
  TIA1EST1_08080: beta-hexosaminidase [K01207; EC 3.2.1.52]
  TIA1EST1_10620: beta-N-acetylglucosaminidase [K01207; EC 3.2.1.52]
  TIA1EST1_03800: cell division protein FtsI [K03587; EC 3.4.16.4]
  TIA1EST1_10585: peptide ABC transporter ATP-binding protein [K10823]
  TIA1EST1_10565: peptide ABC transporter substrate-binding protein [K15580]
  TIA1EST1_10570: ABC transporter permease [K15581]
  TIA1EST1_10575: peptide ABC transporter permease [K15582]
  TIA1EST1_10580: ABC transporter ATP-binding protein [K15583]
